lipid IVA biosynthesis (2,3-diamino-2,3-dideoxy-D-glucopyranose-containing) in Flagellimonas algicola
Subsystem of Allomuricauda_algicola (AuReMe/HoloInteract), a genome-scale metabolic model of Flagellimonas algicola. It holds 4 reactions and 6 genes.

1. UDP-3-O-(3-hydroxymyristoyl)glucosamine N-acyltransferase
   a (3R)-3-hydroxydodecanoyl-[acp] + UDP-3-N-[(3R)-3-hydroxyhexanoyl]-α-3-amino-3-deoxy-D-glucosamine => UDP-2-N-[(3R)-3-hydroxydodecanoyl]-3-N-[(3R)-3-hydroxyhexanoyl]-α-3-amino-3-deoxy-D-glucosamine + a soluble [acyl-carrier protein] + H+  (cytosol)
   Genes: (FGG15_RS02305) or (FGG15_RS02325)

2. UDP-2,3-diacylglucosamine diphosphatase
   UDP-2-N-[(3R)-3-hydroxydodecanoyl]-3-N-[(3R)-3-hydroxyhexanoyl]-α-3-amino-3-deoxy-D-glucosamine + H2O => lipid X (Brucella) + UMP + 2 H+  (cytosol)
   Genes: (FGG15_RS03585) or (FGG15_RS13335)

3. lipid-A-disaccharide synthase
   lipid X (Brucella) + UDP-2-N-[(3R)-3-hydroxydodecanoyl]-3-N-[(3R)-3-hydroxyhexanoyl]-α-3-amino-3-deoxy-D-glucosamine => dephospho-lipid IVA (Brucella) + UDP + H+  (cytosol)
   Genes: FGG15_RS15595

4. tetraacyldisaccharide 4'-kinase
   dephospho-lipid IVA (Brucella) + ATP => lipid IVA (Brucella) + ADP + H+  (cytosol)
   Genes: FGG15_RS19510